Tryptophan metabolism in Cutibacterium acnes
Subsystem of 1747.94 (emmamglass/PATHGENN), a genome-scale metabolic model of Cutibacterium acnes. It holds 13 reactions and 10 genes.
The model file names no subsystems; reactions are grouped by the subsystem or pathway that their identifiers have in BiGG, VMH, KEGG or MetaCyc, so a group may be only a fragment of its pathway.
Identifiers like cacn:RN83_10570 are KEGG genes, often of other species, which seem to stand in for this genome's matching genes.

1. Indole Acetamide Hydrolase (rxn38702_c), EC 3.5.1.4
   Indole-3-acetamide + H2O -> Indoleacetate + NH3  (cytosol)
   Genes: cacn:RN83_10570 or bsed:DN745_04490 or lagg:B0E33_10030 or vei:Veis_0353

2. Indole-3-acetaldehyde:NAD+ oxidoreductase (rxn31901_c), EC 1.2.1.3
   H2O + NAD + Indoleacetaldehyde <-> NADH + 2 H+ + Indoleacetate  (cytosol)
   Genes: sld:T261_0279

3. Tryptamine:Oxygen Oxidoreductase(Deaminating) (rxn31773_c), EC 1.4.3.22, 1.4.3.4, 1.4.3.6
   Tryptamine + H2O + O2 -> Indoleacetaldehyde + NH3 + H2O2  (cytosol)
   Genes: pad:TIIST44_05945

4. Serotonin Oxidase (rxn21114_c), EC 1.4.3.4
   Serotonin + H2O + O2 -> 5-Hydroxyindoleacetaldehyde + NH3 + H2O2  (cytosol)
   Genes: pad:TIIST44_05945

5. 5-Hydroxyindoleacetaldehyde:NAD+ oxidoreductase (rxn33432_c), EC 1.2.1.3
   H2O + NAD + 5-Hydroxyindoleacetaldehyde <-> 5-Hydroxyindoleacetate + NADH + 2 H+  (cytosol)
   Genes: sld:T261_0279

6. 3-Hydroxykynurenamine:Oxygen Oxidoreductase(Deaminating)(Flavin-Containing) (rxn03358_c), EC 1.4.3.4
   3-Hydroxykynurenamine + O2 -> Quinoline-4,8-diol + NH3 + H2O2  (cytosol)
   Genes: pad:TIIST44_05945

7. 5-Hydroxykynurenamine:Oxygen Oxidoreductase(Deaminating)(Flavin-Containing) (rxn03359_c), EC 1.4.3.4
   5-Hydroxykynurenamine + O2 -> Quinoline-4,6-diol + NH3 + H2O2  (cytosol)
   Genes: pad:TIIST44_05945

8. Hydorogen-peroxide:hydrogen-peroxide oxidoreductase (rxn11962_c), EC 1.11.1.21, 1.11.1.6
   2 3-Hydroxyanthranilate + 4 O2 -> 2 O2- + Cinnavalininate + 2 H2O2 + 2 H+  (cytosol)
   Genes: pad:TIIST44_05125

9. L-Tryptophan Indole-Lyase (Deaminating; Pyruvate-Forming) (rxn00473_c), EC 4.1.99.1
   L-Tryptophan + H2O <-> indol + NH3 + Pyruvate  (cytosol)
   Genes: pad:TIIST44_09280

10. Arylformamidase (rxn34212_c), EC 3.5.1.9
   N-Formylkynurenine + H2O <-> L-Kynurenine + Formate + H+  (cytosol)
   Genes: vpe:Varpa_1674

11. Aryl-formylamine amidohydrolase (rxn03362_c), EC 3.5.1.9
   5-Hydroxy-N-formylkynurenine + H2O <-> 5-Hydroxykynurenine + Formate + H+  (cytosol)
   Genes: vpe:Varpa_1674

12. N-Formylanthranilate amidohydrolase (rxn00729_c), EC 3.5.1.9
   Formylanthranilate + H2O <-> Formate + H+ + Anthranilate  (cytosol)
   Genes: vpe:Varpa_1674

13. 2-Oxoadipate Dehydrogenase Complex (rxn33618_c), EC 1.2.4.2, 1.8.1.4, 2.3.1.61
   NAD + CoA + 2-Oxoadipate <-> Glutaryl-CoA + NADH + CO2  (cytosol)
   Genes: pac:PPA1261